AGORA 1.03 Arcanobacterium haemolyticum DSM 20595: Pyrimidine catabolism
Organism: Arcanobacterium haemolyticum DSM 20595
10 reactions and 7 genes.

reaction | equation | compartment | EC | gene rule | PMID
dCTP aminohydrolase (dUMP-forming) | dCTP + 2 H2O => dUMP + Ammonium + Diphosphate | cytosol | - | g.2746.peg.22 | -
5-Nucleotidase (dUMP) | dUMP + H2O => Deoxyuridine + phosphate | cytosol | 3.1.3.5, 3.1.3.89 | g.2746.peg.677 or g.2746.peg.364 or g.2746.peg.220 | -
DUTP Diphosphatase | dUTP + H2O => dUMP + H+ + Diphosphate | cytosol | 3.6.1.-, 3.6.1.23, 3.6.1.9 | g.2746.peg.1511 | -
5-Nucleotidase (UMP) | H2O + UMP => phosphate + Uridine | cytosol | 3.1.3.5 | g.2746.peg.364 or g.2746.peg.677 or g.2746.peg.220 | -
5-Nucleotidase (dCMP) | dCMP + H2O => Deoxycytidine + phosphate | cytosol | 3.1.3.5, 3.1.3.89 | g.2746.peg.677 or g.2746.peg.364 or g.2746.peg.220 | -
Deoxycytidine Deaminase | Deoxycytidine + H2O + H+ => Deoxyuridine + Ammonium | cytosol | 3.5.4.5 | g.2746.peg.22 or g.2746.peg.200 | -
5-Nucleotidase (CMP) | CMP + H2O => Cytidine + phosphate | cytosol | 3.1.3.5, 3.1.3.91 | g.2746.peg.220 or g.2746.peg.364 or g.2746.peg.677 | -
Cytidine Deaminase | Cytidine + H2O + H+ => Ammonium + Uridine | cytosol | 3.5.4.5 | g.2746.peg.22 or g.2746.peg.200 | -
5-Nucleotidase (dTMP) | dTMP + H2O => phosphate + Thymidine | cytosol | 3.1.3.35, 3.1.3.5, 3.1.3.89 | g.2746.peg.220 or g.2746.peg.364 or g.2746.peg.677 | -
Thymidine Phosphorylase | phosphate + Thymidine <=> 2-Deoxy-D-ribose 1-phosphate + Thymine | cytosol | 2.4.2.2, 2.4.2.4 | g.2746.peg.371 | -

Genes: g.2746.peg.22, g.2746.peg.200, g.2746.peg.1511, g.2746.peg.677, g.2746.peg.364, g.2746.peg.220, g.2746.peg.371